L-serine biosynthesis I in Citrobacter youngae
Subsystem of Citrobacter_youngae_Metacyc (JunGeng/Microbiota-D3), a genome-scale metabolic model of Citrobacter youngae. It holds 3 reactions and 5 genes.

1. 3-phospho-L-serine phosphatase;3-phosphoserine phosphatase;L-3-phosphoserine phosphatase, EC 3.1.3.3
   3-phospho-L-serine + H2O → phosphate + L-serine  (system)
   Genes: aphA [WP_048213924.1] or WP_101741335.1 or WP_124021485.1

2. phosphoserine transaminase;phosphoserine aminotransferase;3-phosphoserine aminotransferase, EC 2.6.1.52
   2-oxoglutarate + 3-phospho-L-serine ⇌ 3-phosphooxypyruvate + L-glutamate  (system)
   Genes: WP_115602308.1

3. D-3-phosphoglycerate dehydrogenase, EC 1.1.1.95
   3-phospho-D-glycerate + NAD+ ⇌ 3-phosphooxypyruvate + NADH + H+  (system)
   Genes: WP_115601500.1

Genes: aphA, WP_101741335.1, WP_124021485.1, WP_115602308.1, WP_115601500.1